Carbon metabolism - Desulforamulus reducens
KEGG pathway drm01200
Organism: Desulforamulus reducens (Prokaryotes > Bacteria > Clostridia > Desulforamulus)
Derived from the reference map by orthology, which does not show that the pathway is active here.
Class: Pathway map

[Glycolysis (Embden-Meyerhof pathway), glucose => pyruvate (module M00001, complete in this genome)]
1. alpha-D-Glucose => alpha-D-Glucose 6-phosphate. ATP + alpha-D-Glucose <=> ADP + alpha-D-Glucose 6-phosphate (R01786, EC 2.7.1.1). Catalysed by hexokinase: Dred_1810.
2. alpha-D-Glucose 6-phosphate <=> D-Fructose 6-phosphate (R13199, EC 5.3.1.9). Catalysed by glucose-6-phosphate isomerase: Dred_2902.
3. D-Fructose 6-phosphate => D-Fructose 1,6-bisphosphate. ATP + D-Fructose 6-phosphate <=> ADP + D-Fructose 1,6-bisphosphate (R00756, EC 2.7.1.11). Catalysed by 6-phosphofructokinase 1: Dred_2313; ATP-dependent phosphofructokinase / diphosphate-dependent phosphofructokinase: Dred_1798.
4. D-Fructose 1,6-bisphosphate <=> Glycerone phosphate + D-Glyceraldehyde 3-phosphate (R01068, EC 4.1.2.13). Catalysed by fructose-bisphosphate aldolase, class II: Dred_3176.
5. Glycerone phosphate <=> D-Glyceraldehyde 3-phosphate. D-Glyceraldehyde 3-phosphate <=> Glycerone phosphate (R01015, EC 5.3.1.1). Catalysed by triosephosphate isomerase (TIM): Dred_0134, Dred_2989.
6. D-Glyceraldehyde 3-phosphate <=> 3-Phospho-D-glyceroyl phosphate. D-Glyceraldehyde 3-phosphate + Orthophosphate + NAD+ <=> 3-Phospho-D-glyceroyl phosphate + NADH + H+ (R01061, EC 1.2.1.12). Catalysed by glyceraldehyde 3-phosphate dehydrogenase (phosphorylating): Dred_0132, Dred_2991.
7. 3-Phospho-D-glyceroyl phosphate <=> 3-Phospho-D-glycerate. ATP + 3-Phospho-D-glycerate <=> ADP + 3-Phospho-D-glyceroyl phosphate (R01512, EC 2.7.2.3). Catalysed by phosphoglycerate kinase: Dred_0133, Dred_2990.
8. 3-Phospho-D-glycerate <=> 2-Phospho-D-glycerate. 2-Phospho-D-glycerate <=> 3-Phospho-D-glycerate (R01518, EC 5.4.2.12). Catalysed by 2,3-bisphosphoglycerate-independent phosphoglycerate mutase: Dred_0135, Dred_2988.
9. 2-Phospho-D-glycerate <=> Phosphoenolpyruvate. 2-Phospho-D-glycerate <=> Phosphoenolpyruvate + H2O (R00658, EC 4.2.1.11). Catalysed by enolase 1/2/3: Dred_0136, Dred_2987.
10. Phosphoenolpyruvate => Pyruvate. ATP + Pyruvate <=> ADP + Phosphoenolpyruvate (R00200, EC 2.7.1.40). Catalysed by pyruvate kinase: Dred_0381, Dred_2312.

[Pentose phosphate pathway, non-oxidative phase, fructose-6P => ribose-5P (module M00007, complete in this genome)]
1. D-Fructose 6-phosphate + D-Glyceraldehyde 3-phosphate <=> D-Erythrose 4-phosphate + D-Xylulose 5-phosphate (R01067, EC 2.2.1.1). Catalysed by transketolase: Dred_3074, Dred_3075.
2. D-Erythrose 4-phosphate + D-Fructose 6-phosphate <=> Sedoheptulose 7-phosphate + D-Glyceraldehyde 3-phosphate. Sedoheptulose 7-phosphate + D-Glyceraldehyde 3-phosphate <=> D-Erythrose 4-phosphate + D-Fructose 6-phosphate (R08575, EC 2.2.1.2). Catalysed by transaldolase: Dred_3175.
3. Sedoheptulose 7-phosphate + D-Glyceraldehyde 3-phosphate <=> D-Ribose 5-phosphate + D-Xylulose 5-phosphate (R01641, EC 2.2.1.1). Catalysed by transketolase: Dred_3074, Dred_3075.
4. D-Xylulose 5-phosphate <=> D-Ribulose 5-phosphate. D-Ribulose 5-phosphate <=> D-Xylulose 5-phosphate (R01529, EC 5.1.3.1). Catalysed by ribulose-phosphate 3-epimerase: Dred_1716.
5. D-Ribulose 5-phosphate <=> D-Ribose 5-phosphate. D-Ribose 5-phosphate <=> D-Ribulose 5-phosphate (R01056, EC 5.3.1.6). Catalysed by ribose 5-phosphate isomerase B: Dred_3163.

[Glycine cleavage system (module M00621, complete in this genome)]
1. Glycine + Lipoylprotein <=> [Protein]-S8-aminomethyldihydrolipoyllysine + CO2 (R03425, EC 1.4.4.2). Catalysed by glycine cleavage system P protein (glycine dehydrogenase) subunit 1: Dred_0722; glycine cleavage system P protein (glycine dehydrogenase) subunit 2: Dred_0723.
2. [Protein]-S8-aminomethyldihydrolipoyllysine + Tetrahydrofolate <=> Dihydrolipoylprotein + 5,10-Methylenetetrahydrofolate + Ammonia (R04125, EC 2.1.2.10). Catalysed by glycine cleavage system T protein (aminomethyltransferase): Dred_0720.
3. Dihydrolipoylprotein => Lipoylprotein. Dihydrolipoylprotein + NAD+ <=> Lipoylprotein + NADH + H+ (R03815, EC 1.8.1.4). Catalysed by dihydrolipoyl dehydrogenase: Dred_0365, Dred_0608, Dred_2832.
4. From the substrate of step 2: Glycine + Tetrahydrofolate => Ammonia + 5,10-Methylenetetrahydrofolate. Glycine + Tetrahydrofolate + NAD+ <=> 5,10-Methylenetetrahydrofolate + Ammonia + CO2 + NADH + H+ (R01221, EC 1.4.1.27). Catalysed by glycine cleavage system P protein (glycine dehydrogenase) subunit 1: Dred_0722; glycine cleavage system P protein (glycine dehydrogenase) subunit 2: Dred_0723; dihydrolipoyl dehydrogenase: Dred_0365, Dred_0608, Dred_2832; glycine cleavage system T protein (aminomethyltransferase): Dred_0720; glycine cleavage system H protein: Dred_0363, Dred_0605, Dred_0721, Dred_2836.

[Cysteine biosynthesis, serine => cysteine (module M00021, complete in this genome)]
1. L-Serine => O-Acetyl-L-serine. L-Serine + Acetyl-CoA <=> O-Acetyl-L-serine + CoA (R00586, EC 2.3.1.30). Catalysed by serine O-acetyltransferase: Dred_0192.
2. O-Acetyl-L-serine + Hydrogen sulfide => L-Cysteine. O-Acetyl-L-serine + Hydrogen sulfide <=> L-Cysteine + Acetate (R00897, EC 2.5.1.47). Catalysed by cysteine synthase: Dred_1362, Dred_2871.

[Phosphate acetyltransferase-acetate kinase pathway, acetyl-CoA => acetate (module M00579, complete in this genome)]
1. Acetyl-CoA <=> Acetyl phosphate. Acetyl-CoA + Orthophosphate <=> CoA + Acetyl phosphate (R00230, EC 2.3.1.8). Catalysed by putative phosphotransacetylase: Dred_1306, Dred_2095.
2. Acetyl phosphate <=> Acetate. ATP + Acetate <=> ADP + Acetyl phosphate (R00315, EC 2.7.2.1). Catalysed by acetate kinase: Dred_2094.

[Reductive pentose phosphate cycle (Calvin cycle) (module M00165, partly present)]
1. CO2 + D-Ribulose 1,5-bisphosphate => 3-Phospho-D-glycerate. Reaction R00024. No gene is listed for this step.
2. 3-Phospho-D-glycerate <=> 3-Phospho-D-glyceroyl phosphate. Reaction R01512 (Dred_0133, Dred_2990), as in step 7 of module M00001.
3. 3-Phospho-D-glyceroyl phosphate <=> D-Glyceraldehyde 3-phosphate. Reaction R01061 (Dred_0132, Dred_2991), as in step 6 of module M00001.
4. D-Glyceraldehyde 3-phosphate <=> Glycerone phosphate. Reaction R01015 (Dred_0134, Dred_2989), as in step 5 of module M00001.
5. D-Glyceraldehyde 3-phosphate + Glycerone phosphate <=> D-Fructose 1,6-bisphosphate. Reaction R01068 (Dred_3176), as in step 4 of module M00001.
6. D-Fructose 1,6-bisphosphate => D-Fructose 6-phosphate. D-Fructose 1,6-bisphosphate + H2O <=> D-Fructose 6-phosphate + Orthophosphate (R00762, EC 3.1.3.11). Catalysed by fructose-1,6-bisphosphatase II: Dred_1352.
7. D-Fructose 6-phosphate + D-Glyceraldehyde 3-phosphate <=> D-Erythrose 4-phosphate + D-Xylulose 5-phosphate. Reaction R01067 (Dred_3074, Dred_3075), as in step 1 of module M00007.
8. D-Erythrose 4-phosphate + Glycerone phosphate => Sedoheptulose 1,7-bisphosphate. Sedoheptulose 1,7-bisphosphate <=> Glycerone phosphate + D-Erythrose 4-phosphate (R01829, EC 4.1.2.13). Catalysed by fructose-bisphosphate aldolase, class II: Dred_3176.
9. From the product of step 7: D-Erythrose 4-phosphate + D-Fructose 6-phosphate <=> Sedoheptulose 7-phosphate + D-Glyceraldehyde 3-phosphate. Reaction R08575 (Dred_3175), as in step 2 of module M00007.
10. From the product of step 8: Sedoheptulose 1,7-bisphosphate => Sedoheptulose 7-phosphate. Reaction R01845. No gene is listed for this step.
11. Sedoheptulose 7-phosphate + D-Glyceraldehyde 3-phosphate <=> D-Ribose 5-phosphate + D-Xylulose 5-phosphate. Reaction R01641 (Dred_3074, Dred_3075), as in step 3 of module M00007.
12. D-Ribose 5-phosphate <=> D-Ribulose 5-phosphate. Reaction R01056 (Dred_3163), as in step 5 of module M00007.
13. From the product of step 11: D-Xylulose 5-phosphate <=> D-Ribulose 5-phosphate. Reaction R01529 (Dred_1716), as in step 4 of module M00007.
14. D-Ribulose 5-phosphate => D-Ribulose 1,5-bisphosphate. Reaction R01523. No gene is listed for this step.

[Reductive citrate cycle (Arnon-Buchanan cycle) (module M00173, partly present)]
1. Acetyl-CoA <=> Pyruvate. 2 Reduced ferredoxin + Acetyl-CoA + CO2 + 2 H+ <=> 2 Oxidized ferredoxin + Pyruvate + CoA (R01196, EC 1.2.7.11). Catalysed by 2-oxoglutarate/2-oxoacid ferredoxin oxidoreductase subunit alpha: Dred_0047, Dred_2825; 2-oxoglutarate/2-oxoacid ferredoxin oxidoreductase subunit beta: Dred_0048, Dred_2824.
2. Pyruvate => Phosphoenolpyruvate. ATP + Pyruvate + H2O <=> AMP + Phosphoenolpyruvate + Orthophosphate (R00199, EC 2.7.9.2). Catalysed by pyruvate, water dikinase: Dred_2466. Alternatively: ATP + Pyruvate + Orthophosphate <=> AMP + Phosphoenolpyruvate + Diphosphate (R00206, EC 2.7.9.1). Catalysed by pyruvate, orthophosphate dikinase: Dred_2469.
3. Phosphoenolpyruvate => Oxaloacetate. Reaction R00345. No gene is listed for this step.
4. Oxaloacetate <=> (S)-Malate. (S)-Malate + NAD+ <=> Oxaloacetate + NADH + H+ (R00342, EC 1.1.1.37). Catalysed by malate dehydrogenase: Dred_1867.
5. (S)-Malate <=> Fumarate. (S)-Malate <=> Fumarate + H2O (R01082, EC 4.2.1.2). Catalysed by fumarate hydratase subunit alpha: Dred_1872; fumarate hydratase subunit beta: Dred_1871.
6. Fumarate <=> Succinate. Quinone + Succinate <=> Hydroquinone + Fumarate (R02164, EC 1.3.5.1). Catalysed by succinate dehydrogenase flavoprotein subunit: Dred_1869; succinate dehydrogenase iron-sulfur subunit: Dred_1868; succinate dehydrogenase cytochrome b subunit: Dred_1870.
7. Succinate <=> Succinyl-CoA. Reaction R00405. No gene is listed for this step.
8. Succinyl-CoA <=> 2-Oxoglutarate. 2 Reduced ferredoxin + Succinyl-CoA + CO2 + 2 H+ <=> 2 Oxidized ferredoxin + 2-Oxoglutarate + CoA (R01197, EC 1.2.7.11, 1.2.7.3). Catalysed by 2-oxoglutarate/2-oxoacid ferredoxin oxidoreductase subunit alpha: Dred_0047, Dred_2825; 2-oxoglutarate/2-oxoacid ferredoxin oxidoreductase subunit beta: Dred_0048, Dred_2824; 2-oxoglutarate ferredoxin oxidoreductase subunit delta: Dred_0050, Dred_2822; 2-oxoglutarate ferredoxin oxidoreductase subunit gamma: Dred_0049, Dred_2823.
9. 2-Oxoglutarate <=> Isocitrate. Isocitrate + NADP+ <=> 2-Oxoglutarate + CO2 + NADPH + H+ (R00267, EC 1.1.1.42). Catalysed by isocitrate dehydrogenase: Dred_3254.
10. Isocitrate => cis-Aconitate. Reaction R01900. No gene is listed for this step.
11. cis-Aconitate => Citrate. Reaction R01325. No gene is listed for this step.
12. Citrate => (3S)-Citryl-CoA. Reaction R01322. No gene is listed for this step.
13. (3S)-Citryl-CoA => Oxaloacetate + Acetyl-CoA. Reaction R00354. No gene is listed for this step.

[Reductive acetyl-CoA pathway (Wood-Ljungdahl pathway) (module M00377, partly present)]
1. CO2 <=> CO. CO + H2O + 2 Oxidized ferredoxin <=> CO2 + 2 Reduced ferredoxin + 2 H+ (R07157, EC 1.2.7.4). Catalysed by anaerobic carbon-monoxide dehydrogenase catalytic subunit: Dred_0652.
2. From the substrate of step 1: CO2 => Formate. Reaction R00134 or R12754. No gene is listed for this step.
3. Formate + Tetrahydrofolate => 10-Formyltetrahydrofolate. Tetrahydrofolate + Formate + ATP <=> ADP + Orthophosphate + 10-Formyltetrahydrofolate (R00943, EC 6.3.4.3). Catalysed by formate--tetrahydrofolate ligase: Dred_0129.
4. 10-Formyltetrahydrofolate => 5,10-Methenyltetrahydrofolate. 5,10-Methenyltetrahydrofolate + H2O <=> 10-Formyltetrahydrofolate + H+ (R01655, EC 3.5.4.9). Catalysed by methylenetetrahydrofolate dehydrogenase (NADP+) / methenyltetrahydrofolate cyclohydrolase: Dred_1073; methenyltetrahydrofolate cyclohydrolase: Dred_1074.
5. 5,10-Methenyltetrahydrofolate => 5,10-Methylenetetrahydrofolate. 5,10-Methylenetetrahydrofolate + NADP+ <=> 5,10-Methenyltetrahydrofolate + NADPH (R01220, EC 1.5.1.5). Catalysed by methylenetetrahydrofolate dehydrogenase (NADP+) / methenyltetrahydrofolate cyclohydrolase: Dred_1073.
6. 5,10-Methylenetetrahydrofolate => 5-Methyltetrahydrofolate. 5-Methyltetrahydrofolate + NAD+ <=> 5,10-Methylenetetrahydrofolate + NADH + H+ (R07168, EC 1.5.1.54). Catalysed by methylenetetrahydrofolate reductase (NADH): Dred_2192.
7. CO + 5-Methyltetrahydrofolate => Tetrahydrofolate + Acetyl-CoA. Reaction R02289 then R08433 or R10243. No gene is listed for this step.

[Serine biosynthesis, glycerate-3P => serine (module M00020, partly present)]
1. 3-Phospho-D-glycerate => 3-Phosphonooxypyruvate. 3-Phospho-D-glycerate + NAD+ <=> 3-Phosphonooxypyruvate + NADH + H+ (R01513, EC 1.1.1.95). Catalysed by D-3-phosphoglycerate dehydrogenase / 2-oxoglutarate reductase: Dred_0014.
2. 3-Phosphonooxypyruvate => O-Phospho-L-serine. Reaction R04173. No gene is listed for this step.
3. O-Phospho-L-serine => L-Serine. O-Phospho-L-serine + H2O <=> L-Serine + Orthophosphate (R00582, EC 3.1.3.3). Catalysed by phosphoserine phosphatase: Dred_1908.

[Further reactions]
- Acetyl-CoA => Malonyl-CoA. ATP + Acetyl-CoA + HCO3- <=> ADP + Orthophosphate + Malonyl-CoA (R00742, EC 6.4.1.2). Catalysed by acetyl-CoA carboxylase, biotin carboxylase subunit: Dred_1065; acetyl-CoA carboxylase carboxyl transferase subunit alpha: Dred_2314; acetyl-CoA carboxylase carboxyl transferase subunit beta: Dred_2315.
- (R)-Methylmalonyl-CoA <=> Succinyl-CoA (R00833, EC 5.4.99.2). Catalysed by methylmalonyl-CoA mutase, N-terminal domain: Dred_1768; methylmalonyl-CoA mutase, C-terminal domain: Dred_1769, Dred_1771.
- Crotonoyl-CoA <=> (S)-3-Hydroxybutanoyl-CoA. (S)-3-Hydroxybutanoyl-CoA <=> Crotonoyl-CoA + H2O (R03026, EC 4.2.1.150). Catalysed by short-chain-enoyl-CoA hydratase: Dred_0401, Dred_1492, Dred_1781.
- (S)-3-Hydroxybutanoyl-CoA <=> Acetoacetyl-CoA. (S)-3-Hydroxybutanoyl-CoA + NAD+ <=> Acetoacetyl-CoA + NADH + H+ (R01975, EC 1.1.1.35). Catalysed by 3-hydroxyacyl-CoA dehydrogenase: Dred_0347.
- Acetoacetyl-CoA <=> Acetyl-CoA. 2 Acetyl-CoA <=> CoA + Acetoacetyl-CoA (R00238, EC 2.3.1.9). Catalysed by acetyl-CoA C-acetyltransferase: Dred_0400, Dred_1491, Dred_1784, Dred_1892.
- Glycine => L-Serine. 5,10-Methylenetetrahydrofolate + Glycine + H2O <=> Tetrahydrofolate + L-Serine (R00945, EC 2.1.2.1). Catalysed by glycine hydroxymethyltransferase: Dred_3162.
- (S)-Malate <=> Pyruvate. (S)-Malate + NAD+ <=> Pyruvate + CO2 + NADH + H+ (R00214, EC 1.1.1.38). Catalysed by malate dehydrogenase (oxaloacetate-decarboxylating): Dred_2955.
- Coenzyme M 7-mercaptoheptanoylthreonine-phosphate heterodisulfide => Coenzyme B + Coenzyme M. Coenzyme B + Coenzyme M + 2 Oxidized ferredoxin <=> Coenzyme M 7-mercaptoheptanoylthreonine-phosphate heterodisulfide + 2 Reduced ferredoxin + 2 H+ (R11931, EC 1.8.7.3). Catalysed by heterodisulfide reductase subunit A2: Dred_0137, Dred_0143, Dred_0356, Dred_1327, Dred_1328; heterodisulfide reductase subunit B2: Dred_0357, Dred_0634, Dred_1326; heterodisulfide reductase subunit C2: Dred_0358, Dred_0633, Dred_1325.
- Coenzyme M 7-mercaptoheptanoylthreonine-phosphate heterodisulfide => Coenzyme B + Coenzyme M. Coenzyme B + Coenzyme M + 2 Coenzyme F420 + 2 Reduced ferredoxin + 2 H+ <=> Coenzyme M 7-mercaptoheptanoylthreonine-phosphate heterodisulfide + 2 Reduced coenzyme F420 + 2 Oxidized ferredoxin (R11928, EC 1.8.98.4). Catalysed by heterodisulfide reductase subunit A2: Dred_0137, Dred_0143, Dred_0356, Dred_1327, Dred_1328; heterodisulfide reductase subunit B2: Dred_0357, Dred_0634, Dred_1326; heterodisulfide reductase subunit C2: Dred_0358, Dred_0633, Dred_1325.
- Coenzyme M 7-mercaptoheptanoylthreonine-phosphate heterodisulfide => Coenzyme B + Coenzyme M. Coenzyme B + Coenzyme M + 2 Reduced ferredoxin + 2 H+ <=> Coenzyme M 7-mercaptoheptanoylthreonine-phosphate heterodisulfide + 2 Oxidized ferredoxin + 2 Hydrogen (R11943, EC 1.8.98.5). Catalysed by heterodisulfide reductase subunit A2: Dred_0137, Dred_0143, Dred_0356, Dred_1327, Dred_1328; heterodisulfide reductase subunit B2: Dred_0357, Dred_0634, Dred_1326; heterodisulfide reductase subunit C2: Dred_0358, Dred_0633, Dred_1325; F420-non-reducing hydrogenase iron-sulfur subunit: Dred_1329.
- Coenzyme M 7-mercaptoheptanoylthreonine-phosphate heterodisulfide => Coenzyme B + Coenzyme M. Coenzyme B + Coenzyme M + 2 Reduced ferredoxin + 2 CO2 + 2 H+ <=> Coenzyme M 7-mercaptoheptanoylthreonine-phosphate heterodisulfide + 2 Oxidized ferredoxin + 2 Formate (R11944, EC 1.8.98.6). Catalysed by formate dehydrogenase (coenzyme F420) beta subunit: Dred_0139, Dred_0146, Dred_1330; heterodisulfide reductase subunit A2: Dred_0137, Dred_0143, Dred_0356, Dred_1327, Dred_1328; heterodisulfide reductase subunit B2: Dred_0357, Dred_0634, Dred_1326; heterodisulfide reductase subunit C2: Dred_0358, Dred_0633, Dred_1325; F420-non-reducing hydrogenase iron-sulfur subunit: Dred_1329.
- Propanoyl-CoA => Propenoyl-CoA. Electron-transferring flavoprotein + Propanoyl-CoA <=> Reduced electron-transferring flavoprotein + Propenoyl-CoA (R04432, EC 1.3.8.1). Catalysed by butyryl-CoA dehydrogenase: Dred_1782.
- D-Ribose 5-phosphate <=> 5-Phospho-alpha-D-ribose 1-diphosphate. ATP + D-Ribose 5-phosphate <=> AMP + 5-Phospho-alpha-D-ribose 1-diphosphate (R01049, EC 2.7.6.1). Catalysed by ribose-phosphate pyrophosphokinase: Dred_0100.
- L-Glutamate => L-threo-3-Methylaspartate. L-threo-3-Methylaspartate <=> L-Glutamate (R00262, EC 5.4.99.1). Catalysed by methylaspartate mutase sigma subunit: Dred_2692; methylaspartate mutase epsilon subunit: Dred_2690.
- L-threo-3-Methylaspartate => Mesaconate. L-threo-3-Methylaspartate <=> Mesaconate + Ammonia (R03696, EC 4.3.1.2). Catalysed by methylaspartate ammonia-lyase: Dred_2689.
- D-Glyceraldehyde => D-Glycerate. D-Glyceraldehyde + H2O + Oxidized ferredoxin <=> D-Glycerate + H+ + Reduced ferredoxin (R08571, EC 1.2.7.5). Catalysed by aldehyde:ferredoxin oxidoreductase: Dred_1830, Dred_2273.
- Pyruvate => Acetyl-CoA. Pyruvate + CoA + NAD+ <=> Acetyl-CoA + CO2 + NADH + H+ (R00209, EC 1.2.1.104). Catalysed by dihydrolipoyl dehydrogenase: Dred_0365, Dred_0608, Dred_2832.
- Butanoyl-CoA => Crotonoyl-CoA. Butanoyl-CoA + FAD <=> FADH2 + Crotonoyl-CoA (R01175, EC 1.3.8.1). Catalysed by butyryl-CoA dehydrogenase: Dred_1782.
- (S)-3-Hydroxybutanoyl-CoA <=> Acetoacetyl-CoA. (S)-3-Hydroxybutanoyl-CoA + NADP+ <=> Acetoacetyl-CoA + NADPH + H+ (R01976, EC 1.1.1.157). Catalysed by 3-hydroxybutyryl-CoA dehydrogenase: Dred_1493, Dred_1780, Dred_1890.
- 2-Oxoglutarate => Succinyl-CoA. 2-Oxoglutarate + CoA + NAD+ <=> Succinyl-CoA + CO2 + NADH + H+ (R08549, EC 1.2.1.105). Catalysed by dihydrolipoyl dehydrogenase: Dred_0365, Dred_0608, Dred_2832.
- alpha-D-Glucose 6-phosphate <=> beta-D-Fructose 6-phosphate (R02740, EC 5.3.1.9). Catalysed by glucose-6-phosphate isomerase: Dred_2902.
- L-Serine => Ammonia + Pyruvate. L-Serine <=> Pyruvate + Ammonia (R00220, EC 4.3.1.17, 4.3.1.19). Catalysed by L-serine dehydratase: Dred_1252, Dred_1253; threonine dehydratase: Dred_0097.
- Formate => CO2. Formate + NAD+ <=> H+ + CO2 + NADH (R00519, EC 1.17.1.9). Catalysed by formate dehydrogenase major subunit: Dred_1113, Dred_1114, Dred_1855; formate dehydrogenase iron-sulfur subunit: Dred_0462, Dred_1115.
- Formate => CO2. Formate + Coenzyme F420 <=> CO2 + Reduced coenzyme F420 (R10797, EC 1.17.98.3). Catalysed by formate dehydrogenase (coenzyme F420) beta subunit: Dred_0139, Dred_0146, Dred_1330.

[Modules complete in this genome]
- Cysteine biosynthesis, serine => cysteine (M00021)
- Glycolysis, core module involving three-carbon compounds (M00002)
- PRPP biosynthesis, ribose-5P => PRPP (M00005)
- Glycolysis (Embden-Meyerhof pathway), glucose => pyruvate (M00001)
- Pentose phosphate pathway, non-oxidative phase, fructose-6P => ribose-5P (M00007)
- Glycine cleavage system (M00621)
- Phosphate acetyltransferase-acetate kinase pathway, acetyl-CoA => acetate (M00579)
